Pathway: Pentose and glucuronate interconversions - Stenotrophomonas sp. WZN-1
KEGG pathway sten00040
Organism: Stenotrophomonas sp. WZN-1 (Prokaryotes > Bacteria > other Gammaproteobacteria > Stenotrophomonas)
Projected from a reference pathway through KEGG orthologs, so not all of it need apply to this organism.
Class: Metabolism > Carbohydrate metabolism

[Reactions]
- UDP-glucose <=> UDP-glucuronate. UDP-glucose + H2O + 2 NAD+ <=> UDP-glucuronate + 2 NADH + 2 H+ (R00286, EC 1.1.1.22). Catalysed by UDPglucose 6-dehydrogenase: CCR98_13600.
- D-Glucose 1-phosphate => UDP-glucose. UTP + D-Glucose 1-phosphate <=> Diphosphate + UDP-glucose (R00289, EC 2.7.7.9). Catalysed by UTP--glucose-1-phosphate uridylyltransferase: galU (CCR98_08970).
- D-Ribulose 5-phosphate <=> D-Xylulose 5-phosphate (R01529, EC 5.1.3.1). Catalysed by ribulose-phosphate 3-epimerase: CCR98_19175.
